Butanoate metabolism in Homo sapiens
Subsystem of blankName (saracardoso/Metabolic_Models), a genome-scale metabolic model of Homo sapiens. It holds 7 reactions and 18 genes.

1. MAR01436, EC 6.2.1.16
   acetoacetate + ATP + CoA => acetoacetyl-CoA + AMP + PPi  (cytosol)
   Genes: AACS
   Evidence: PMID 4073493

2. MAR01434, EC 2.3.1.9
   acetoacetyl-CoA + CoA <=> 2 acetyl-CoA  (cytosol)
   Genes: ACAT2
   Evidence: PMID 10064897, 10806397, 1121274, 11330060, 15733928, 1679347, 16927236, 17236799, 1735445, 1979337, 3194209, 6131897, 6378901, 7911016, 8241273

3. MAR03163, EC 1.3.99.3
   butyryl-CoA + FAD => crotonyl-CoA + FADH2  (mitochondria)
   Genes: ACAD10 or ACADM or ACADS or ACAD8 or ACAD9 or ACADSB or ACAD11
   Evidence: PMID 13295225, 3597357 Closed in the default model.

4. MAR07709, EC 4.2.1.55
   (R)-3-hydroxybutanoyl-CoA <=> crotonyl-CoA + H2O  (mitochondria)
   Genes: ECHDC2

5. MAR04461, EC 1.1.1.30
   (R)-3-hydroxybutanoate + NAD+ <=> acetoacetate + H+ + NADH  (mitochondria)
   Genes: BDH1 or BDH2
   Evidence: PMID 1639787, 3355176, 3705199, 475768, 719045, 7686368, 8608144, 8679568

6. MAR04604, EC 2.3.3.10
   acetoacetyl-CoA + acetyl-CoA + H2O => CoA + H+ + HMG-CoA  (peroxisome)
   Genes: HMGCS1
   Evidence: PMID 11087424, 11108725, 1358203, 7893153

7. MAR05351, EC 1.1.1.27
   2-hydroxybutyrate + NAD+ <=> 2-oxobutyrate + H+ + NADH  (cytosol)
   Genes: LDHB or UEVLD or LDHC or LDHAL6A or LDHAL6B

Genes: ACAT2, AACS, ACAD10, ACADM, ACADS, ACAD8, ACAD9, ACADSB, ACAD11, BDH1, BDH2, HMGCS1, LDHB, UEVLD, LDHC, LDHAL6A, LDHAL6B, ECHDC2